AGORA2 Bacillus cereus VD045: Histidine metabolism
Organism: Bacillus cereus VD045
21 reactions and 36 genes.

1. 4-imidazolone-5-propanoate:oxygen oxidoreductase
   Hydrogen peroxide + Hydantoin-5-propionate <=> 4-Imidazolone-5-propanoate + H2O + O2  (cytosol)
   Genes: WP_000940069.1

2. Imidazolonepropionase, EC 3.5.2.7
   4-Imidazolone-5-propanoate + H2O => N-Formimidoyl-L-glutamate + H+  (cytosol)
   Genes: (IIE_RS06945 or WP_000887524.1) or (IIE_RS30165 or WP_000711563.1)
   Rhea 23663; KEGG R02288; MetaNetX MNXR100896

3. formimidoylglutamase, EC 3.5.3.8
   N-Formimidoyl-L-glutamate + H2O + H+ => Formamide + L-glutamate  (cytosol)
   Genes: IIE_RS06950 or IIE_RS27755
   MetaNetX MNXR33152

4. Histidinol-phosphate aminotransferase (EC 2.6.1.9)
   2-Oxoglutarate + L-Histidinol phosphate <=> L-glutamate + 3-(Imidazol-4-yl)-2-oxopropyl phosphate  (cytosol)
   Genes: 1053225.3.2073_9.peg or 1053225.3.3464_9.peg
   MetaNetX MNXR31722

5. ATP phosphoribosyltransferase, EC 2.4.2.17
   ATP + 5-Phospho-alpha-D-ribose 1-diphosphate => Diphosphate + 1-(5-Phosphoribosyl)-ATP  (cytosol)
   Genes: 1053225.3.3579_1.peg or 1053225.3.3580_2.peg
   MetaNetX MNXR68424

6. phosphoribosyl-ATP pyrophosphatase, EC 3.6.1.31
   H2O + 1-(5-Phosphoribosyl)-ATP => H+ + Diphosphate + 1-(5-Phosphoribosyl)-AMP  (cytosol)
   Genes: 1053225.3.3572_4.peg
   MetaNetX MNXR4426

7. phosphoribosyl-AMP cyclohydrolase, EC 3.5.4.19
   H2O + 1-(5-Phosphoribosyl)-AMP => 1-(5-Phosphoribosyl)-5-[(5-phosphoribosylamino)methylideneamino]imidazole-4-carboxamide  (cytosol)
   Genes: 1053225.3.3573_5.peg
   MetaNetX MNXR4424

8. 1-(5-phosphoribosyl)-5-[(5-phosphoribosylamino)methylideneamino)imidazole-4-carboxamide isomerase, EC 5.3.1.16
   1-(5-Phosphoribosyl)-5-[(5-phosphoribosylamino)methylideneamino]imidazole-4-carboxamide <=> 5-[(5-phospho-1-deoxyribulos-1-ylamino)methylideneamino]-1-(5-phosphoribosyl)imidazole-4-carboxamide  (cytosol)
   Genes: 1053225.3.3575_6.peg
   MetaNetX MNXR4439

9. Imidazole-glycerol-3-phosphate synthase, EC 2.4.2.-
   L-glutamine + 5-[(5-phospho-1-deoxyribulos-1-ylamino)methylideneamino]-1-(5-phosphoribosyl)imidazole-4-carboxamide => 5-Amino-1-(5-Phospho-D-ribosyl)imidazole-4-carboxamide + D-erythro-1-(Imidazol-4-yl)glycerol 3-phosphate + L-glutamate + H+  (cytosol)
   Genes: 1053225.3.3576_7.peg
   MetaNetX MNXR31741

10. imidazoleglycerol-phosphate dehydratase, EC 4.2.1.19
   D-erythro-1-(Imidazol-4-yl)glycerol 3-phosphate => H2O + 3-(Imidazol-4-yl)-2-oxopropyl phosphate  (cytosol)
   Genes: 1053225.3.3577_8.peg
   MetaNetX MNXR3090

11. histidinol-phosphatase, EC 3.1.3.15
   H2O + L-Histidinol phosphate => L-Histidinol + phosphate  (cytosol)
   Genes: 1053225.3.2794_14.peg or 1053225.3.3571_11.peg
   MetaNetX MNXR2969

12. histidinol dehydrogenase, EC 1.1.1.23
   H2O + L-Histidinol + 2 NAD+ => 3 H+ + L-histidine + 2 NADH  (cytosol)
   Genes: 1053225.3.3578_15.peg
   MetaNetX MNXR2968

13. Formation of Methyl-Histidine
   S-Adenosyl-L-methionine + L-histidine <=> 3-Methylhistidine + S-Adenosyl-L-homocysteine + H+  (cytosol)
   Genes: WP_000444381.1 or IIE_RS18745

14. Histidase, EC 4.3.1.3
   L-histidine => Ammonium + Urocanate  (cytosol)
   Genes: WP_000631866.1 or IIE_RS06935
   MetaNetX MNXR83116

15. Urocanase, EC 4.2.1.49
   H2O + Urocanate => 4-Imidazolone-5-propanoate  (cytosol)
   Genes: IIE_RS06940 or WP_000416948.1
   KEGG R02914; MetaNetX MNXR105150

16. Acetyl-CoA:L-histidine N-acetyltransferase
   Acetyl-CoA + L-histidine <=> CoA + H+ + N-Acetyl-L-histidine  (cytosol)
   Genes: WP_000288157.1 or IIE_RS25950

17. L-histidinol:NAD+ oxidoreductase
   L-Histidinol + NAD+ <=> H+ + L-Histidinal + NADH  (cytosol)
   Genes: (WP_000490301.1 or WP_000402932.1 or IIE_RS17790) or (WP_000402932.1 or WP_000490301.1 or IIE_RS17790)
   MetaNetX MNXR58251

18. L-histidinal:NAD+ oxidoreductase
   H2O + L-Histidinal + NAD+ => 2 H+ + L-histidine + NADH  (cytosol)
   Genes: (WP_000490301.1 or WP_000402932.1 or IIE_RS17790) or (WP_000490301.1 or WP_000402932.1 or IIE_RS17790)
   MetaNetX MNXR59227

19. Imidazole Acetaldeyde Dehydrogenase, EC 1.2.1.3
   H2O + imidazole-4-acetaldehyde + NAD+ => 2 H+ + imidazol-4-ylacetate + NADH  (cytosol)
   Genes: IIE_RS07440 or WP_000716455.1 or WP_000028375.1 or IIE_RS18405
   Rhea 31062; KEGG R04065; MetaNetX MNXR95745

20. iad[c] amidohydrolase, EC 3.5.1.4
   H2O + Indole-3-acetamide => indole-3-acetate + Ammonium  (cytosol)
   Genes: IIE_RS04655
   MetaNetX MNXR81679

21. N-Formyl-L-aspartate amidohydrolase
   H2O + N-Formyl-L-aspartate <=> L-aspartate + Formate  (cytosol)
   Genes: IIE_RS13750

Genes: WP_000444381.1, IIE_RS18745, WP_000940069.1, 1053225.3.3579_1.peg, 1053225.3.3580_2.peg, IIE_RS06950, IIE_RS27755, WP_000631866.1, IIE_RS06935, WP_000288157.1, IIE_RS25950, 1053225.3.3578_15.peg, WP_000490301.1, WP_000402932.1, IIE_RS17790, 1053225.3.2794_14.peg, 1053225.3.3571_11.peg, 1053225.3.2073_9.peg, 1053225.3.3464_9.peg, 1053225.3.3576_7.peg, 1053225.3.3577_8.peg, IIE_RS07440, WP_000716455.1, WP_000028375.1, IIE_RS18405, IIE_RS04655, IIE_RS06945, WP_000887524.1, IIE_RS30165, WP_000711563.1, IIE_RS13750, 1053225.3.3573_5.peg, 1053225.3.3572_4.peg, 1053225.3.3575_6.peg, IIE_RS06940, WP_000416948.1